KBase model GCF_000018025.1: Histidine metabolism
Organism: Shewanella sediminis HAW-EB3
15 reactions and 16 genes.
The model file names no subsystems; reactions are grouped by the subsystem or pathway that their identifiers have in BiGG, VMH, KEGG or MetaCyc, so a group may be only a fragment of its pathway.

- 2-Oxoglutarate + L-histidinol-phosphate ⇌ L-Glutamate + imidazole acetol-phosphate in the cytosol. 5-Amino-2-oxopentanoate:2-oxoglutarate aminotransferase (EC 2.6.1.9), encoded by SSED_RS13355.
- L-Glutamate + Formamide → H2O + N-Formimino-L-glutamate in the cytosol. N-Formimino-L-glutamate formiminohydrolase (EC 3.5.3.8), encoded by SSED_RS21335.
- ATP + PRPP → PPi + H+ + Phosphoribosyl-ATP in the cytosol. 1-(5-phospho-D-ribosyl)-ATP:diphosphate phospho-alpha-D-ribosyl-transferase (EC 2.4.2.17), encoded by SSED_RS13345.
- H2O + Phosphoribosyl-ATP → PPi + 2 H+ + Phosphoribosyl-AMP in the cytosol. Phosphoribosyl-ATP pyrophosphohydrolase (EC 3.6.1.31), encoded by SSED_RS13380.
- H2O + Phosphoribosyl-AMP ⇌ phosphoribosylformiminoaicar-phosphate in the cytosol. 1-(5-phospho-D-ribosyl)-AMP 1,6-hydrolase (EC 3.5.4.19), encoded by SSED_RS13380.
- H+ + phosphoribosylformiminoaicar-phosphate ⇌ phosphoribulosylformimino-AICAR-phosphate in the cytosol. N-(5'-Phospho-D-ribosylformimino)-5-amino-1- (5''-phospho-D-ribosyl)-4-imidazolecarboxamide ketol-isomerase (EC 5.3.1.16), encoded by SSED_RS13370.
- L-Glutamine + phosphoribulosylformimino-AICAR-phosphate → L-Glutamate + 2 H+ + D-erythro-imidazol-glycerol-phosphate + AICAR in the cytosol. Imidazole-glycerol-3-phosphate synthase (EC 2.4.2.-, 4.1.3.-, 4.3.2.10), encoded by SSED_RS13365 and SSED_RS13375.
- D-erythro-imidazol-glycerol-phosphate → H2O + imidazole acetol-phosphate in the cytosol. D-erythro-1-(Imidazol-4-yl)glycerol 3-phosphate hydro-lyase (EC 4.2.1.19), encoded by SSED_RS13360.
- H2O + L-histidinol-phosphate → Phosphate + L-Histidinol in the cytosol. L-Histidinol-phosphate phosphohydrolase (EC 3.1.3.15), encoded by SSED_RS13360.
- NAD + L-Histidinol ⇌ NADH + H+ + L-Histidinal in the cytosol. L-Histidinol:NAD+ oxidoreductase (EC 1.1.1.23), encoded by SSED_RS13350.
- H2O + NAD + L-Histidinal → NADH + 2 H+ + L-Histidine in the cytosol. L-Histidinal:NAD+ oxidoreductase (EC 1.1.1.23), encoded by SSED_RS13350.
- L-Histidine → NH3 + Urocanate in the cytosol. L-histidine ammonia-lyase (urocanate-forming) (EC 4.3.1.3), encoded by SSED_RS23210 and SSED_RS01770.
- H+ + 4-Imidazolone-5-propanoate ⇌ H2O + Urocanate in the cytosol. 4,5-Dihydro-4-oxo-5-imidazolepropanoate hydro-lyase (EC 4.2.1.49), encoded by SSED_RS23215.
- H2O + H+ + 4-Imidazolone-5-propanoate → N-Formimino-L-glutamate in the cytosol. 4-imidazolone-5-propanoate amidohydrolase (EC 3.5.2.7), encoded by SSED_RS23225.
- H2O + NAD + Imidazole acetaldehyde → NADH + 2 H+ + 4-Imidazoleacetate in the cytosol. Imidazole acetaldehyde:NAD+ oxidoreductase (EC 1.2.1.3), encoded by SSED_RS01365 and SSED_RS19420 and SSED_RS13290.

Genes: SSED_RS13355, SSED_RS23210, SSED_RS01770, SSED_RS13345, SSED_RS13360, SSED_RS13350, SSED_RS13380, SSED_RS13370, SSED_RS23225, SSED_RS13365, SSED_RS13375, SSED_RS01365, SSED_RS19420, SSED_RS13290, SSED_RS21335, SSED_RS23215